One subsystem of AGORA2 Ruminococcus bromii L2 63, a genome-scale metabolic model of Ruminococcus bromii L2 63, version 2.01: 11 reactions and 10 genes.

- ATP + 5-Phospho-alpha-D-ribose 1-diphosphate → Diphosphate + 1-(5-Phosphoribosyl)-ATP in the cytosol. ATP phosphoribosyltransferase (EC 2.4.2.17), encoded by 657321.5.523_2.peg.
- H2O + 1-(5-Phosphoribosyl)-ATP → H+ + Diphosphate + 1-(5-Phosphoribosyl)-AMP in the cytosol. phosphoribosyl-ATP pyrophosphatase (EC 3.6.1.31), encoded by 657321.5.516_4.peg.
- H2O + 1-(5-Phosphoribosyl)-AMP → 1-(5-Phosphoribosyl)-5-[(5-phosphoribosylamino)methylideneamino]imidazole-4-carboxamide in the cytosol. phosphoribosyl-AMP cyclohydrolase (EC 3.5.4.19), encoded by 657321.5.517_5.peg.
- 1-(5-Phosphoribosyl)-5-[(5-phosphoribosylamino)methylideneamino]imidazole-4-carboxamide ⇌ 5-[(5-phospho-1-deoxyribulos-1-ylamino)methylideneamino]-1-(5-phosphoribosyl)imidazole-4-carboxamide in the cytosol. 1-(5-phosphoribosyl)-5-[(5-phosphoribosylamino)methylideneamino)imidazole-4-carboxamide isomerase (EC 5.3.1.16), encoded by 657321.5.518_6.peg.
- L-glutamine + 5-[(5-phospho-1-deoxyribulos-1-ylamino)methylideneamino]-1-(5-phosphoribosyl)imidazole-4-carboxamide → 5-Amino-1-(5-Phospho-D-ribosyl)imidazole-4-carboxamide + D-erythro-1-(Imidazol-4-yl)glycerol 3-phosphate + L-glutamate + H+ in the cytosol. Imidazole-glycerol-3-phosphate synthase (EC 2.4.2.-), encoded by 657321.5.peg.338.
- D-erythro-1-(Imidazol-4-yl)glycerol 3-phosphate → H2O + 3-(Imidazol-4-yl)-2-oxopropyl phosphate in the cytosol. imidazoleglycerol-phosphate dehydratase (EC 4.2.1.19), encoded by 657321.5.519_8.peg.
- 2-Oxoglutarate + L-Histidinol phosphate ⇌ L-glutamate + 3-(Imidazol-4-yl)-2-oxopropyl phosphate in the cytosol. Histidinol-phosphate aminotransferase (EC 2.6.1.9), encoded by 657321.5.520_9.peg.
- H2O + L-Histidinol phosphate → L-Histidinol + phosphate in the cytosol. histidinol-phosphatase (EC 3.1.3.15), encoded by 657321.5.658_11.peg.
- H2O + L-Histidinol + 2 NAD+ → 3 H+ + L-histidine + 2 NADH in the cytosol. histidinol dehydrogenase (EC 1.1.1.23), encoded by 657321.5.521_15.peg.
- L-Histidinol + NAD+ ⇌ H+ + L-Histidinal + NADH in the cytosol. L-histidinol:NAD+ oxidoreductase, encoded by 657321.5.peg.521.
- H2O + L-Histidinal + NAD+ → 2 H+ + L-histidine + NADH in the cytosol. L-histidinal:NAD+ oxidoreductase, encoded by 657321.5.peg.521.

Subsystem: Histidine metabolism